AGORA2 Helicobacter pylori GAMchJs136i, a genome-scale metabolic model of Helicobacter pylori GAMchJs136i: subsystems with one or two reactions
Reactions are grouped by the subsystem they have in other AGORA2 strains.

- 2-Chloro-cis,cis-muconate + proton ⇌ Hydrochloric Acid + trans-4-Carboxymethylenebut-2-en-4-olide in the cytoplasm. 2-chloro-2,5-dihydro-5-oxofuran-2-acetate lyase (decyclizing), encoded by WP_001979338.1 or WP_001979336.1 or WP_001942503.1.
- 2-Chloro-2,5-dihydro-5-oxofuran-2-acetate ⇌ 3-Chloro-cis,cis-muconate + proton in the cytoplasm. (2R)-2-chloro-2,5-dihydro-5-oxofuran-2-acetate lyase (ring-opening), encoded by WP_001942503.1 or WP_001979338.1 or WP_001979336.1.
Subsystem: Chlorocyclohexane and chlorobenzene degradation

- 2-Dehydro-3-deoxy-L-pentonate → 2,5-Dioxopentanoate + Water in the cytoplasm. 2-Dehydro-3-deoxy-L-arabinonate hydro-lyase (EC 4.2.1.43), encoded by HMPREF1436_RS03990 or WP_001978639.1.
Subsystem: Ascorbate and aldarate metabolism

- 2-Hydroxymuconate ⇌ 4-Oxalocrotonate in the cytoplasm. 4-oxalocrotonate tautomerase (EC 5.3.2.6), encoded by HMPREF1436_RS08380.
Subsystem: Benzoate degradation

- 2-Oxoglutarate + proton + Nicotinamide adenine dinucleotide - reduced ⇌ 2-hydroxyglutarate + Nicotinamide adenine dinucleotide in the cytoplasm. 2-hydroxyglutarate dehydrogenase (EC 1.1.99.2), encoded by WP_000285083.1.
Subsystem: Butanoate metabolism

- 3-hydroxypropanoyl-CoA(4-) ⇌ Water + acryloyl-CoA(4-) in the cytoplasm. 3-Hydroxypropionyl-CoA hydro-lyase, encoded by WP_001978579.1 or HMPREF1436_RS03785.
Subsystem: Carbon fixation pathways in prokaryotes

- 4-hydroxybenzoate + proton ⇌ Carbon dioxide + Phenol in the cytoplasm. 4 hydroxybenzoate carboxy lyase phenol forming, encoded by WP_001978403.1.
- Benzamide + Water → benzoate + Ammonium in the cytoplasm. Acylamide aminohydrolase (EC 3.5.1.4), encoded by HMPREF1436_RS06655.
Subsystem: Aminobenzoate degradation

- Apigenin 7-O-beta-D-glucoside + UDP-apiose ⇌ Apigenin 7-O-[beta-D-apiosyl-(1->2)-beta-D-glucoside] + proton + UDP in the cytoplasm. UDP-apiose:apigenin 7-O-beta-D-glucoside 2-O-beta-D-apiofuranosyltransferase, encoded by HMPREF1436_RS06720.
Subsystem: Plant polysaccharide degradation

- Acetyl-CoA + cortisol ⇌ Coenzyme A + Hydrocortisone acetate in the cytoplasm. Acetyl-CoA:cortisol O-acetyltransferase, encoded by WP_000886350.1.
Subsystem: Steroid metabolism

- Adenine + 5-Phospho-alpha-D-ribose 1-diphosphate → AMP + Diphosphate in the cytoplasm. Adenine Phosphoribosyltransferase (EC 2.4.2.7, 2.4.2.8), encoded by HMPREF1436_RS06505 or WP_001979466.1.
- Guanine + 5-Phospho-alpha-D-ribose 1-diphosphate → GMP + Diphosphate in the cytoplasm. Guanine Phosphoribosyltransferase (EC 2.4.2.22, 2.4.2.7, 2.4.2.8), encoded by HMPREF1436_RS09955.
Subsystem: Nucleotide salvage pathway

- Biuret + Water ⇌ Allophanate + Ammonium in the cytoplasm. biuret amidohydrolase, encoded by HMPREF1436_RS07160 or WP_001979619.1.
- Biuret + Water + proton ⇌ Carbon dioxide + Ammonium + Urea in the cytoplasm. Biuret amidohydrolase, encoded by HMPREF1436_RS07160 or WP_001979619.1.
Subsystem: Atrazine degradation

- Benzamide [extracellular] ⇌ Benzamide [periplasm]. Benzamide diffusion extracellular to periplasm, no gene assigned.
Subsystem: Transport, extracellular

- (3S)-Citryl-CoA ⇌ Acetyl-CoA + proton + Oxaloacetate in the cytoplasm. (3S)-citryl-CoA oxaloacetate-lyase (acetyl-CoA-forming), encoded by WP_049913309.1 or HMPREF1436_RS06660.
Subsystem: C5-branched dibasic acid metabolism

- 2 Ferrocytochrome C + Hydrogen peroxide + 2 proton → 2 Ferricytochrome c + 2 Water in the cytoplasm. Cytochrome c peroxidase (EC 1.11.1.5), encoded by WP_025450953.1.
- Water + Diphosphate → proton + 2 hydrogenphosphate in the cytoplasm. Inorganic Diphosphatase (EC 3.6.1.1), encoded by WP_001047375.1 or HMPREF1436_RS05060.
Subsystem: Oxidative phosphorylation

- (R)-5-Diphosphomevalonate + ATP → ADP + Carbon dioxide + Isopentenyl diphosphate + hydrogenphosphate in the cytoplasm. Diphosphomevalonate Decarboxylase, Cytosol, encoded by WP_025450982.1.
- Farnesyl diphosphate ⇌ alpha-Farnesene + Diphosphate in the cytoplasm. (2E,6E)-farnesyl-diphosphate diphosphate-lyase(alpha-farnesene-forming), encoded by WP_001978484.1 or HMPREF1436_RS03530.
Subsystem: Squalene and cholesterol synthesis

- alpha,beta-Dihydroxyethyl-ThDP + formaldehyde ⇌ glycerone + proton + Thiamine diphosphate in the cytoplasm. alpha,beta-Dihydroxyethyl-TPP:formaldehyde glycolaldehydetransferase, encoded by WP_025451008.1.
- formaldehyde + D-xylulose 5-phosphate(2-) ⇌ glycerone + Glyceraldehyde 3-phosphate in the cytoplasm. D-Xylulose-5-phosphate:formaldehyde glycolaldehydetransferase, encoded by WP_025451008.1.
Subsystem: Methane metabolism

- Glycodeoxycholic Acid + Water → deoxycholic acid + Glycine + proton in the periplasm. Glycodeoxycholate hydrolysis by bile salt hydrolase (EC 3.5.1.24), periplasmatic, no gene assigned.
- Water + Taurodeoxycholic acid → deoxycholic acid + Taurine in the periplasm. Taurodeoxycholate hydrolysis by bile salt hydrolase (EC 3.5.1.24), periplasmatic, no gene assigned.
Subsystem: Bile acid metabolism

- L-Glutamyl-tRNA(Glu) + proton + Nicotinamide adenine dinucleotide phosphate - reduced → L-Glutamate 1-semialdehyde + Nicotinamide adenine dinucleotide phosphate + tRNA (Glu) in the cytoplasm. glutamyl-tRNA reductase (EC 1.2.1.70), encoded by WP_001979555.1 or HMPREF1436_RS06930.
- ATP + L-glutamate + tRNA (Glu) → AMP + L-Glutamyl-tRNA(Glu) + Diphosphate in the cytoplasm. Glutamyl-tRNA synthetase (EC 6.1.1.17), encoded by HMPREF1436_RS08435.
Subsystem: tRNA Charging

- glycolate + O2 → glyoxylate + Hydrogen peroxide in the cytoplasm. Glycolate oxidase (EC 1.1.3.15), encoded by HMPREF1436_RS06040.
- O2 + (S)-2-Hydroxy acid ⇌ 2-Oxocarboxylate + Hydrogen peroxide in the cytoplasm. (S)-2-Hydroxy-acid:oxygen 2-oxidoreductase, encoded by HMPREF1436_RS06040.
Subsystem: Glyoxylate and dicarboxylate metabolism

- Water + Nicotinamide adenine dinucleotide + trans-Citral ⇌ Geranic acid + 2 proton + Nicotinamide adenine dinucleotide - reduced in the cytoplasm. geranial:NAD+ oxidoreductase, encoded by HMPREF1436_RS10335 or WP_001980511.1.
Subsystem: Geraniol degradation

- Water + sphingomyelin betaine → choline phosphate(1-) + N-acylsphingosine + proton in the cytoplasm. Sphingomyelin Phosphodiesterase (EC 3.1.4.12), encoded by WP_025450914.1 or HMPREF1436_RS04300.
Subsystem: Sphingolipid metabolism

- Water + selenomethionine ⇌ 2-Oxobutanoate + Methaneselenol + Ammonium in the cytoplasm. Cystathionine Gamma-Lyase (EC 4.4.1.1), encoded by 1159064.3.1024.peg.
- Selenohomocysteine + L-serine → Water + Selenocystathionine in the cytoplasm. Selanocystathionine Beta-Synthase (EC 4.2.1.22), encoded by HMPREF1436_RS04315.
Subsystem: Selenoamino acid metabolism

- Water + Indole-3-acetamide → indole-3-acetate + Ammonium in the cytoplasm. iad[c] amidohydrolase (EC 3.5.1.4), encoded by HMPREF1436_RS06655.
- 4-Imidazolone-5-propanoate + Water → N-Formimidoyl-L-glutamate + proton in the cytoplasm. Imidazolonepropionase (EC 3.5.2.7), encoded by WP_025450945.1 or HMPREF1436_RS05625.
Subsystem: Histidine metabolism

- L-cysteate(1-) + proton → Carbon dioxide + Taurine in the cytoplasm. 3-Sulfoalanine Carboxy-Lyase (EC 4.1.1.15, 4.1.1.29), encoded by HMPREF1436_RS08345 or WP_001158543.1.
- L-arginine + Taurine ⇌ Ornithine + Taurocyamine in the cytoplasm. L-arginine:taurine amidinotransferase, encoded by WP_025450923.1 or HMPREF1436_RS04695.
Subsystem: Taurine and hypotaurine metabolism

- Protein serine ⇌ [Protein]-D-serine in the cytoplasm. [Protein]-L-serine epimerase, encoded by HMPREF1436_RS06395 or WP_001979439.1.
- ATP + Protein histidine → ADP + proton + Protein N-pros-phosphohistidine in the cytoplasm. ATP:protein-L-histidine N(pi)-phosphotransferase, encoded by HMPREF1436_RS04460 or WP_025450920.1.
Subsystem: Histone phosphorylation

- cis-2-Methyl-5-isopropylhexa-2,5-dienal + Water + Nicotinamide adenine dinucleotide ⇌ cis-2-Methyl-5-isopropylhexa-2,5-dienoic acid + 2 proton + Nicotinamide adenine dinucleotide - reduced in the cytoplasm. cis-2-Methyl-5-isopropylhexa-2,5-dienal dehydrogenase, encoded by HMPREF1436_RS10335 or WP_001980511.1.
- Water + Nicotinamide adenine dinucleotide + trans-2-Methyl-5-isopropylhexa-2,5-dienal ⇌ 2 proton + Nicotinamide adenine dinucleotide - reduced + trans-2-Methyl-5-isopropylhexa-2,5-dienoic acid in the cytoplasm. trans-2-Methyl-5-isopropylhexa-2,5-dienal dehydrogenase, encoded by HMPREF1436_RS10335 or WP_001980511.1.
Subsystem: Limonene and pinene degradation

- 2-Methylnaphthalene + Fumarate → Naphthyl-2-methyl-succinic acid in the cytoplasm. Spore photoproduct lyase (EC 4.1.99.-), encoded by WP_000603427.1.
Subsystem: Naphthalene degradation

- (Z)-Phenylacetaldehyde oxime ⇌ Benzyl cyanide + Water in the cytoplasm. (Z)-phenylacetaldehyde-oxime hydro-lyase, encoded by WP_001979257.1 or HMPREF1436_RS05725.
Subsystem: Cyanoamino acid metabolism

- S-Adenosyl-L-methionine + Phospholipid olefinic fatty acid ⇌ S-Adenosyl-L-homocysteine + proton + Phospholipid methylene fatty acid in the cytoplasm. S-Adenosyl-L-methionine:unsaturated-phospholipid methyltransferase, encoded by HMPREF1436_RS04755.
Subsystem: Isoquinoline alkaloid biosynthesis

- Water + Peptide-L-methionine + Oxidized thioredoxin ⇌ Peptide-L-methionine (R)-S-oxide + Reduced thioredoxin in the cytoplasm. Peptide-methionine thioredoxin-disulfide S-oxidoreductase, encoded by HMPREF1436_RS10030.
Subsystem: Others

- Isocitrate + Nicotinamide adenine dinucleotide phosphate ⇌ oxalatosuccinate(3-) + proton + Nicotinamide adenine dinucleotide phosphate - reduced in the cytoplasm. Isocitrate:NADP+ Oxidoreductase (Decarboxylating) Ec:1.1.1.42, encoded by HMPREF1436_RS03910.
- oxalatosuccinate(3-) + proton → 2-Oxoglutarate + Carbon dioxide in the cytoplasm. Oxalosuccinate:NADP+ Oxidoreductase (Decarboxylating) Ec:1.1.1.42, encoded by HMPREF1436_RS03910.
Subsystem: Unassigned

- N-[(R)-pantothenoyl]-L-cysteinate + ATP ⇌ N-((R)-4-Phosphopantothenoyl)-L-cysteine + ADP + proton in the cytoplasm. ATP:Pantothenate 4-Phosphotransferase (EC 2.7.1.33), encoded by WP_001932954.1.
Subsystem: CoA catabolism

- Nicotinamide adenine dinucleotide + 5beta-cholestane-3alpha,7alpha,26-triol ⇌ proton + Nicotinamide adenine dinucleotide - reduced + 3alpha,7alpha-dihydroxy-5beta-cholestan-26-al in the cytoplasm. Alcohol Dehydrogenase Bile Acid Biosynthesis, encoded by HMPREF1436_RS03805 or HMPREF1436_RS05635.
Subsystem: Bile acid synthesis